1867846.3 (emmamglass/ProbioticsAndWomensHealth): Tyrosine metabolism
Organism: Legionella clemsonensis
4 reactions and 10 genes.
The model file names no subsystems; reactions are grouped by the subsystem or pathway that their identifiers have in BiGG, VMH, KEGG or MetaCyc, so a group may be only a fragment of its pathway.
Gene identifiers with a prefix, such as lcd:clem_05495, appear to be sequence matches in KEGG and can belong to other species.

- O2 + Homogentisate => 4-Maleylacetoacetate + H+ in the cytosol. Homogentisate 1,2-dioxygenase (EC 1.13.11.5), encoded by lcd:clem_05495.
- 4-Maleylacetoacetate <=> Fumarylacetoacetate in the cytosol. Maleylacetoacetate Isomerase, Nucleus (EC 5.2.1.2), encoded by lcd:clem_09725.
- Fumarylacetoacetate + H2O => Acetoacetate + H+ + Fumarate in the cytosol. 4-Fumarylacetoacetate fumarylhydrola (EC 3.7.1.2), encoded by lcd:clem_09720.
- 3,4-Dihydroxymandelaldehyde + NADH + H+ <=> 3,4-Dihydroxyphenylethyleneglycol + NAD in the cytosol. 3,4-Dihydroxyphenylglycolaldehyde Reductase (EC 1.1.1.1), encoded by lcd:clem_06095 or rpb:RPB_1148 or myv:G155_19095 or nco:AAW31_04245 or rle:RL3344 or reh:H16_B1699 or psor:RSJ16_09920.

Genes: lcd:clem_05495, lcd:clem_09720, lcd:clem_06095, rpb:RPB_1148, myv:G155_19095, nco:AAW31_04245, rle:RL3344, reh:H16_B1699, psor:RSJ16_09920, lcd:clem_09725